Transport in an organism or community that the file does not name (part 10 of 21)
Subsystem of Mergem of model_cgriseus translated to metanetx (mergem v1.1.0) (natJimenez/eukaryo_methods), a genome-scale metabolic model of an organism or community that the file does not name. It holds 2427 reactions and 404 genes.
The model file names no subsystems; reactions are grouped by the subsystem or pathway that their identifiers have in BiGG, VMH, KEGG or MetaCyc, so a group may be only a fragment of its pathway.

976. 1.0 3-Oxosteroid (extr) => 1.0 3-Oxosteroid (cytop) (TO0001291_cytmem__cytmem)
   3-Oxosteroid [extracellular] -> 3-Oxosteroid [cytoplasmic]
   Genes: EGW04477_1 or EGW09327_1 or EGW15067_1 or EGW00825_1 or EGW00824_1

977. 1.0 Diphosphate (vacu) <=> 1.0 Diphosphate (cytop) (TR0000012_vacmem__vacmem)
   Diphosphate [vacuole] <-> Diphosphate [cytoplasmic]
   Genes: EGW04967_1 or EGW06090_1 or EGW00067_1

978. 1.0 11beta-Hydroxysteroid (extr) => 1.0 11beta-Hydroxysteroid (cytop) (TO0011805_cytmem__cytmem)
   11beta-Hydroxysteroid [extracellular] -> 11beta-Hydroxysteroid [cytoplasmic]
   Genes: EGW04477_1 or EGW09327_1 or EGW15067_1 or EGW00825_1 or EGW00824_1

979. 1.0 Cycloartenol (extr) => 1.0 Cycloartenol (cytop) (TO0001306_cytmem__cytmem)
   Cycloartenol [extracellular] -> Cycloartenol [cytoplasmic]
   Genes: EGW04477_1 or EGW09327_1 or EGW15067_1 or EGW00825_1 or EGW00824_1

980. 1.0 N(pi)-Methyl-L-histidine (cytop) => 1.0 N(pi)-Methyl-L-histidine (extr) (TI0000848_cytmem__cytmem)
   N(pi)-Methyl-L-histidine [cytoplasmic] -> N(pi)-Methyl-L-histidine [extracellular]
   Genes: EGW08500_1 or EGW04497_1

981. 1.0 N(pi)-Methyl-L-histidine (extr) => 1.0 N(pi)-Methyl-L-histidine (cytop) (TO0000848_cytmem__cytmem)
   N(pi)-Methyl-L-histidine [extracellular] -> N(pi)-Methyl-L-histidine [cytoplasmic]
   Genes: EGW08500_1

982. 1.0 N(pi)-Methyl-L-histidine (cytop) + 1.0 H+ (cytop) => 1.0 H+ (vacu) + 1.0 N(pi)-Methyl-L-histidine (vacu) (TO1000848_vacmem__vacmem)
   N(pi)-Methyl-L-histidine [cytoplasmic] + H+ [cytoplasmic] -> N(pi)-Methyl-L-histidine [vacuole] + H+ [vacuole]
   Genes: EGW08220_1 or EGW09660_1 or EGV93355_1 or EGW08830_1 or EGW01754_1 or EGV99604_1 or EGW08829_1 or EGV95191_1 or EGV95189_1 or EGW08831_1 or I79_000953

983. 1.0 N(pi)-Methyl-L-histidine (vacu) => 1.0 N(pi)-Methyl-L-histidine (cytop) (TI0000848_vacmem__vacmem)
   N(pi)-Methyl-L-histidine [vacuole] -> N(pi)-Methyl-L-histidine [cytoplasmic]
   Genes: EGW08500_1

984. 1.0 N(pi)-Methyl-L-histidine (cytop) => 1.0 N(pi)-Methyl-L-histidine (vacu) (TO0000848_vacmem__vacmem)
   N(pi)-Methyl-L-histidine [cytoplasmic] -> N(pi)-Methyl-L-histidine [vacuole]
   Genes: EGW08500_1

985. 1.0 H+ (vacu) + 1.0 N(pi)-Methyl-L-histidine (vacu) => 1.0 N(pi)-Methyl-L-histidine (cytop) + 1.0 H+ (cytop) (TI1000848_vacmem__vacmem)
   N(pi)-Methyl-L-histidine [vacuole] + H+ [vacuole] -> N(pi)-Methyl-L-histidine [cytoplasmic] + H+ [cytoplasmic]
   Genes: EGW14112_1 or I79_000278 or EGW08830_1 or EGW01754_1 or EGV96050_1

986. 1.0 H+ (cytop) + 1.0 N(pi)-Methyl-L-histidine (cytop) => 1.0 N(pi)-Methyl-L-histidine (extr) + 1.0 H+ (extr) (TI1000848_cytmem__cytmem)
   N(pi)-Methyl-L-histidine [cytoplasmic] + H+ [cytoplasmic] -> N(pi)-Methyl-L-histidine [extracellular] + H+ [extracellular]
   Genes: EGW14112_1 or I79_000278 or EGW08830_1 or EGW06233_1 or EGW06771_1 or EGV96050_1

987. 1.0 N(pi)-Methyl-L-histidine (extr) + 4.0 H+ (extr) => 4.0 H+ (cytop) + 1.0 N(pi)-Methyl-L-histidine (cytop) (TO1900163_cytmem__cytmem)
   N(pi)-Methyl-L-histidine [extracellular] + 4 H+ [extracellular] -> N(pi)-Methyl-L-histidine [cytoplasmic] + 4 H+ [cytoplasmic]
   Genes: EGW01240_1

988. 1.0 N(pi)-Methyl-L-histidine (extr) + 1.0 H+ (extr) => 1.0 H+ (cytop) + 1.0 N(pi)-Methyl-L-histidine (cytop) (TO1000848_cytmem__cytmem)
   N(pi)-Methyl-L-histidine [extracellular] + H+ [extracellular] -> N(pi)-Methyl-L-histidine [cytoplasmic] + H+ [cytoplasmic]
   Genes: EGW10095_1 or EGW09599_1 or EGW08220_1 or EGW09660_1 or EGV93355_1 or EGW06008_1 or EGW08830_1 or EGW06771_1 or EGW08829_1 or EGW06117_1 or EGV95185_1 or EGV95191_1 or I79_000243 or EGV95189_1 or EGW08831_1 or EGV98702_1 or EGV98719_1 or EGV95053_1

989. 1.0 H+ (cytop) + 1.0 L-Methionine (cytop) => 1.0 L-Methionine (extr) + 1.0 H+ (extr) (TI1000060_cytmem__cytmem)
   L-Methionine [cytoplasmic] + H+ [cytoplasmic] -> L-Methionine [extracellular] + H+ [extracellular]
   Genes: EGW14112_1 or I79_000278 or EGW08830_1 or EGW06233_1 or EGW06771_1 or EGV96050_1

990. 1.0 L-Methionine (extr) + 1.0 H+ (extr) => 1.0 H+ (cytop) + 1.0 L-Methionine (cytop) (TO1000060_cytmem__cytmem)
   L-Methionine [extracellular] + H+ [extracellular] -> L-Methionine [cytoplasmic] + H+ [cytoplasmic]
   Genes: EGW10095_1 or EGW09599_1 or EGW08220_1 or EGW09660_1 or EGV93355_1 or EGW06008_1 or EGW08830_1 or EGW06771_1 or EGW08829_1 or EGW06117_1 or EGV95185_1 or EGV95191_1 or I79_000243 or EGV95189_1 or EGW08831_1 or EGV98702_1 or EGV98719_1 or EGV95053_1

991. 1.0 L-Methionine (cytop) => 1.0 L-Methionine (extr) (TI0000060_cytmem__cytmem)
   L-Methionine [cytoplasmic] -> L-Methionine [extracellular]
   Genes: EGW08500_1 or EGW04497_1

992. 1.0 L-Methionine (extr) => 1.0 L-Methionine (cytop) (TO0000060_cytmem__cytmem)
   L-Methionine [extracellular] -> L-Methionine [cytoplasmic]
   Genes: EGW08500_1

993. 1.0 L-Methionine (cytop) + 1.0 H+ (cytop) => 1.0 H+ (vacu) + 1.0 L-Methionine (vacu) (TO1000060_vacmem__vacmem)
   L-Methionine [cytoplasmic] + H+ [cytoplasmic] -> L-Methionine [vacuole] + H+ [vacuole]
   Genes: EGW08220_1 or EGW09660_1 or EGV93355_1 or EGW08830_1 or EGW01754_1 or EGV99604_1 or EGW08829_1 or EGV95191_1 or EGV95189_1 or EGW08831_1 or I79_000953

994. 1.0 H+ (vacu) + 1.0 L-Methionine (vacu) => 1.0 L-Methionine (cytop) + 1.0 H+ (cytop) (TI1000060_vacmem__vacmem)
   L-Methionine [vacuole] + H+ [vacuole] -> L-Methionine [cytoplasmic] + H+ [cytoplasmic]
   Genes: EGW14112_1 or I79_000278 or EGW08830_1 or EGW01754_1 or EGV96050_1

995. 1.0 L-Methionine (cytop) => 1.0 L-Methionine (vacu) (TO0000060_vacmem__vacmem)
   L-Methionine [cytoplasmic] -> L-Methionine [vacuole]
   Genes: EGW08500_1

996. 1.0 L-Methionine (vacu) => 1.0 L-Methionine (cytop) (TI0000060_vacmem__vacmem)
   L-Methionine [vacuole] -> L-Methionine [cytoplasmic]
   Genes: EGW08500_1

997. 1.0 L-Methionine (extr) + 4.0 H+ (extr) => 4.0 H+ (cytop) + 1.0 L-Methionine (cytop) (TO1900240_cytmem__cytmem)
   L-Methionine [extracellular] + 4 H+ [extracellular] -> L-Methionine [cytoplasmic] + 4 H+ [cytoplasmic]
   Genes: EGW01240_1

998. 1.0 3-Sulfino-L-alanine (extr) + 4.0 H+ (extr) => 4.0 H+ (cytop) + 1.0 3-Sulfino-L-alanine (cytop) (TO1900130_cytmem__cytmem)
   3-Sulfino-L-alanine [extracellular] + 4 H+ [extracellular] -> 3-Sulfino-L-alanine [cytoplasmic] + 4 H+ [cytoplasmic]
   Genes: EGW01240_1

999. 1.0 3-Sulfino-L-alanine (cytop) => 1.0 3-Sulfino-L-alanine (vacu) (TO0000467_vacmem__vacmem)
   3-Sulfino-L-alanine [cytoplasmic] -> 3-Sulfino-L-alanine [vacuole]
   Genes: EGW08500_1

1000. 1.0 H+ (vacu) + 1.0 3-Sulfino-L-alanine (vacu) => 1.0 3-Sulfino-L-alanine (cytop) + 1.0 H+ (cytop) (TI1000467_vacmem__vacmem)
   3-Sulfino-L-alanine [vacuole] + H+ [vacuole] -> 3-Sulfino-L-alanine [cytoplasmic] + H+ [cytoplasmic]
   Genes: EGW14112_1 or I79_000278 or EGW08830_1 or EGW01754_1 or EGV96050_1

1001. 1.0 3-Sulfino-L-alanine (cytop) + 1.0 H+ (cytop) => 1.0 H+ (vacu) + 1.0 3-Sulfino-L-alanine (vacu) (TO1000467_vacmem__vacmem)
   3-Sulfino-L-alanine [cytoplasmic] + H+ [cytoplasmic] -> 3-Sulfino-L-alanine [vacuole] + H+ [vacuole]
   Genes: EGW08220_1 or EGW09660_1 or EGV93355_1 or EGW08830_1 or EGW01754_1 or EGV99604_1 or EGW08829_1 or EGV95191_1 or EGV95189_1 or EGW08831_1 or I79_000953

1002. 1.0 3-Sulfino-L-alanine (vacu) => 1.0 3-Sulfino-L-alanine (cytop) (TI0000467_vacmem__vacmem)
   3-Sulfino-L-alanine [vacuole] -> 3-Sulfino-L-alanine [cytoplasmic]
   Genes: EGW08500_1

1003. 1.0 H+ (cytop) + 1.0 3-Sulfino-L-alanine (cytop) => 1.0 3-Sulfino-L-alanine (extr) + 1.0 H+ (extr) (TI1000467_cytmem__cytmem)
   3-Sulfino-L-alanine [cytoplasmic] + H+ [cytoplasmic] -> 3-Sulfino-L-alanine [extracellular] + H+ [extracellular]
   Genes: EGW14112_1 or I79_000278 or EGW08830_1 or EGW06233_1 or EGW06771_1 or EGV96050_1

1004. 1.0 3-Sulfino-L-alanine (extr) => 1.0 3-Sulfino-L-alanine (cytop) (TO0000467_cytmem__cytmem)
   3-Sulfino-L-alanine [extracellular] -> 3-Sulfino-L-alanine [cytoplasmic]
   Genes: EGW08500_1

1005. 1.0 3-Sulfino-L-alanine (cytop) => 1.0 3-Sulfino-L-alanine (extr) (TI0000467_cytmem__cytmem)
   3-Sulfino-L-alanine [cytoplasmic] -> 3-Sulfino-L-alanine [extracellular]
   Genes: EGW08500_1 or EGW04497_1

1006. 1.0 3-Sulfino-L-alanine (extr) + 1.0 H+ (extr) => 1.0 H+ (cytop) + 1.0 3-Sulfino-L-alanine (cytop) (TO1000467_cytmem__cytmem)
   3-Sulfino-L-alanine [extracellular] + H+ [extracellular] -> 3-Sulfino-L-alanine [cytoplasmic] + H+ [cytoplasmic]
   Genes: EGW10095_1 or EGW09599_1 or EGW08220_1 or EGW09660_1 or EGV93355_1 or EGW06008_1 or EGW08830_1 or EGW06771_1 or EGW08829_1 or EGW06117_1 or EGV95185_1 or EGV95191_1 or I79_000243 or EGV95189_1 or EGW08831_1 or EGV98702_1 or EGV98719_1 or EGV95053_1

1007. 1.0 1-Aminocyclopropane-1-carboxylate (cytop) => 1.0 1-Aminocyclopropane-1-carboxylate (vacu) (TO0000909_vacmem__vacmem)
   1-Aminocyclopropane-1-carboxylate [cytoplasmic] -> 1-Aminocyclopropane-1-carboxylate [vacuole]
   Genes: EGW08500_1

1008. 1.0 H+ (vacu) + 1.0 1-Aminocyclopropane-1-carboxylate (vacu) => 1.0 1-Aminocyclopropane-1-carboxylate (cytop) + 1.0 H+ (cytop) (TI1000909_vacmem__vacmem)
   1-Aminocyclopropane-1-carboxylate [vacuole] + H+ [vacuole] -> 1-Aminocyclopropane-1-carboxylate [cytoplasmic] + H+ [cytoplasmic]
   Genes: EGW14112_1 or I79_000278 or EGW08830_1 or EGW01754_1 or EGV96050_1

1009. 1.0 H+ (cytop) + 1.0 1-Aminocyclopropane-1-carboxylate (cytop) => 1.0 1-Aminocyclopropane-1-carboxylate (extr) + 1.0 H+ (extr) (TI1000909_cytmem__cytmem)
   1-Aminocyclopropane-1-carboxylate [cytoplasmic] + H+ [cytoplasmic] -> 1-Aminocyclopropane-1-carboxylate [extracellular] + H+ [extracellular]
   Genes: EGW14112_1 or I79_000278 or EGW08830_1 or EGW06233_1 or EGW06771_1 or EGV96050_1

1010. 1.0 1-Aminocyclopropane-1-carboxylate (extr) => 1.0 1-Aminocyclopropane-1-carboxylate (cytop) (TO0000909_cytmem__cytmem)
   1-Aminocyclopropane-1-carboxylate [extracellular] -> 1-Aminocyclopropane-1-carboxylate [cytoplasmic]
   Genes: EGW08500_1

1011. 1.0 1-Aminocyclopropane-1-carboxylate (cytop) => 1.0 1-Aminocyclopropane-1-carboxylate (extr) (TI0000909_cytmem__cytmem)
   1-Aminocyclopropane-1-carboxylate [cytoplasmic] -> 1-Aminocyclopropane-1-carboxylate [extracellular]
   Genes: EGW08500_1 or EGW04497_1

1012. 1.0 1-Aminocyclopropane-1-carboxylate (extr) + 1.0 H+ (extr) => 1.0 H+ (cytop) + 1.0 1-Aminocyclopropane-1-carboxylate (cytop) (TO1000909_cytmem__cytmem)
   1-Aminocyclopropane-1-carboxylate [extracellular] + H+ [extracellular] -> 1-Aminocyclopropane-1-carboxylate [cytoplasmic] + H+ [cytoplasmic]
   Genes: EGW10095_1 or EGW09599_1 or EGW08220_1 or EGW09660_1 or EGV93355_1 or EGW06008_1 or EGW08830_1 or EGW06771_1 or EGW08829_1 or EGW06117_1 or EGV95185_1 or EGV95191_1 or I79_000243 or EGV95189_1 or EGW08831_1 or EGV98702_1 or EGV98719_1 or EGV95053_1

1013. 1.0 1-Aminocyclopropane-1-carboxylate (cytop) + 1.0 H+ (cytop) => 1.0 H+ (vacu) + 1.0 1-Aminocyclopropane-1-carboxylate (vacu) (TO1000909_vacmem__vacmem)
   1-Aminocyclopropane-1-carboxylate [cytoplasmic] + H+ [cytoplasmic] -> 1-Aminocyclopropane-1-carboxylate [vacuole] + H+ [vacuole]
   Genes: EGW08220_1 or EGW09660_1 or EGV93355_1 or EGW08830_1 or EGW01754_1 or EGV99604_1 or EGW08829_1 or EGV95191_1 or EGV95189_1 or EGW08831_1 or I79_000953

1014. 1.0 1-Aminocyclopropane-1-carboxylate (vacu) => 1.0 1-Aminocyclopropane-1-carboxylate (cytop) (TI0000909_vacmem__vacmem)
   1-Aminocyclopropane-1-carboxylate [vacuole] -> 1-Aminocyclopropane-1-carboxylate [cytoplasmic]
   Genes: EGW08500_1

1015. 1.0 1-Aminocyclopropane-1-carboxylate (extr) + 4.0 H+ (extr) => 4.0 H+ (cytop) + 1.0 1-Aminocyclopropane-1-carboxylate (cytop) (TO1900156_cytmem__cytmem)
   1-Aminocyclopropane-1-carboxylate [extracellular] + 4 H+ [extracellular] -> 1-Aminocyclopropane-1-carboxylate [cytoplasmic] + 4 H+ [cytoplasmic]
   Genes: EGW01240_1

1016. 1.0 N-Acyl-L-aspartate (cytop) => 1.0 N-Acyl-L-aspartate (extr) (TI0001759_cytmem__cytmem)
   N-Acyl-L-aspartate [cytoplasmic] -> N-Acyl-L-aspartate [extracellular]
   Genes: EGW08500_1 or EGW04497_1

1017. 1.0 N-Acyl-L-aspartate (extr) + 4.0 H+ (extr) => 4.0 H+ (cytop) + 1.0 N-Acyl-L-aspartate (cytop) (TO1900058_cytmem__cytmem)
   N-Acyl-L-aspartate [extracellular] + 4 H+ [extracellular] -> 4 H+ [cytoplasmic] + N-Acyl-L-aspartate [cytoplasmic]
   Genes: EGW01240_1

1018. 1.0 H+ (cytop) + 1.0 N-Acyl-L-aspartate (cytop) => 1.0 N-Acyl-L-aspartate (extr) + 1.0 H+ (extr) (TI1001759_cytmem__cytmem)
   H+ [cytoplasmic] + N-Acyl-L-aspartate [cytoplasmic] -> N-Acyl-L-aspartate [extracellular] + H+ [extracellular]
   Genes: EGW14112_1 or I79_000278 or EGW08830_1 or EGW06233_1 or EGW06771_1 or EGV96050_1

1019. 1.0 N-Acyl-L-aspartate (extr) + 1.0 H+ (extr) => 1.0 H+ (cytop) + 1.0 N-Acyl-L-aspartate (cytop) (TO1001759_cytmem__cytmem)
   N-Acyl-L-aspartate [extracellular] + H+ [extracellular] -> H+ [cytoplasmic] + N-Acyl-L-aspartate [cytoplasmic]
   Genes: EGW10095_1 or EGW09599_1 or EGW08220_1 or EGW09660_1 or EGV93355_1 or EGW06008_1 or EGW08830_1 or EGW06771_1 or EGW08829_1 or EGW06117_1 or EGV95185_1 or EGV95191_1 or I79_000243 or EGV95189_1 or EGW08831_1 or EGV98702_1 or EGV98719_1 or EGV95053_1

1020. 1.0 N-Acyl-L-aspartate (cytop) => 1.0 N-Acyl-L-aspartate (vacu) (TO0001759_vacmem__vacmem)
   N-Acyl-L-aspartate [cytoplasmic] -> N-Acyl-L-aspartate [vacuole]
   Genes: EGW08500_1

1021. 1.0 N-Acyl-L-aspartate (vacu) => 1.0 N-Acyl-L-aspartate (cytop) (TI0001759_vacmem__vacmem)
   N-Acyl-L-aspartate [vacuole] -> N-Acyl-L-aspartate [cytoplasmic]
   Genes: EGW08500_1

1022. 1.0 N-Acyl-L-aspartate (cytop) + 1.0 H+ (cytop) => 1.0 H+ (vacu) + 1.0 N-Acyl-L-aspartate (vacu) (TO1001759_vacmem__vacmem)
   H+ [cytoplasmic] + N-Acyl-L-aspartate [cytoplasmic] -> N-Acyl-L-aspartate [vacuole] + H+ [vacuole]
   Genes: EGW08220_1 or EGW09660_1 or EGV93355_1 or EGW08830_1 or EGW01754_1 or EGV99604_1 or EGW08829_1 or EGV95191_1 or EGV95189_1 or EGW08831_1 or I79_000953

1023. 1.0 H+ (vacu) + 1.0 N-Acyl-L-aspartate (vacu) => 1.0 N-Acyl-L-aspartate (cytop) + 1.0 H+ (cytop) (TI1001759_vacmem__vacmem)
   N-Acyl-L-aspartate [vacuole] + H+ [vacuole] -> H+ [cytoplasmic] + N-Acyl-L-aspartate [cytoplasmic]
   Genes: EGW14112_1 or I79_000278 or EGW08830_1 or EGW01754_1 or EGV96050_1

1024. 1.0 N-Acyl-L-aspartate (extr) => 1.0 N-Acyl-L-aspartate (cytop) (TO0001759_cytmem__cytmem)
   N-Acyl-L-aspartate [extracellular] -> N-Acyl-L-aspartate [cytoplasmic]
   Genes: EGW08500_1

1025. 1.0 D-Arginine (cytop) => 1.0 D-Arginine (vacu) (TO0000586_vacmem__vacmem)
   D-Arginine [cytoplasmic] -> D-Arginine [vacuole]
   Genes: EGW08500_1

1026. 1.0 D-Arginine (vacu) => 1.0 D-Arginine (cytop) (TI0000586_vacmem__vacmem)
   D-Arginine [vacuole] -> D-Arginine [cytoplasmic]
   Genes: EGW08500_1

1027. 1.0 D-Arginine (cytop) + 1.0 H+ (cytop) => 1.0 D-Arginine (vacu) + 1.0 H+ (vacu) (TO1000586_vacmem__vacmem)
   H+ [cytoplasmic] + D-Arginine [cytoplasmic] -> D-Arginine [vacuole] + H+ [vacuole]
   Genes: EGW08220_1 or EGW09660_1 or EGV93355_1 or EGW08830_1 or EGW01754_1 or EGV99604_1 or EGW08829_1 or EGV95191_1 or EGV95189_1 or EGW08831_1 or I79_000953

1028. 1.0 D-Arginine (vacu) + 1.0 H+ (vacu) => 1.0 D-Arginine (cytop) + 1.0 H+ (cytop) (TI1000586_vacmem__vacmem)
   D-Arginine [vacuole] + H+ [vacuole] -> H+ [cytoplasmic] + D-Arginine [cytoplasmic]
   Genes: EGW14112_1 or I79_000278 or EGW08830_1 or EGW01754_1 or EGV96050_1

1029. 1.0 D-Arginine (cytop) + 1.0 H+ (cytop) => 1.0 D-Arginine (extr) + 1.0 H+ (extr) (TI1000586_cytmem__cytmem)
   H+ [cytoplasmic] + D-Arginine [cytoplasmic] -> H+ [extracellular] + D-Arginine [extracellular]
   Genes: EGW14112_1 or I79_000278 or EGW08830_1 or EGW06233_1 or EGW06771_1 or EGV96050_1

1030. 1.0 D-Arginine (extr) => 1.0 D-Arginine (cytop) (TO0000586_cytmem__cytmem)
   D-Arginine [extracellular] -> D-Arginine [cytoplasmic]
   Genes: EGW08500_1

1031. 1.0 D-Arginine (cytop) => 1.0 D-Arginine (extr) (TI0000586_cytmem__cytmem)
   D-Arginine [cytoplasmic] -> D-Arginine [extracellular]
   Genes: EGW08500_1 or EGW04497_1

1032. 1.0 D-Arginine (extr) + 1.0 H+ (extr) => 1.0 D-Arginine (cytop) + 1.0 H+ (cytop) (TO1000586_cytmem__cytmem)
   H+ [extracellular] + D-Arginine [extracellular] -> H+ [cytoplasmic] + D-Arginine [cytoplasmic]
   Genes: EGW10095_1 or EGW09599_1 or EGW08220_1 or EGW09660_1 or EGV93355_1 or EGW06008_1 or EGW08830_1 or EGW06771_1 or EGW08829_1 or EGW06117_1 or EGV95185_1 or EGV95191_1 or I79_000243 or EGV95189_1 or EGW08831_1 or EGV98702_1 or EGV98719_1 or EGV95053_1

1033. 1.0 D-Arginine (extr) + 4.0 H+ (extr) => 1.0 D-Arginine (cytop) + 4.0 H+ (cytop) (TO1900121_cytmem__cytmem)
   4 H+ [extracellular] + D-Arginine [extracellular] -> 4 H+ [cytoplasmic] + D-Arginine [cytoplasmic]
   Genes: EGW01240_1

1034. 1.0 S-Alkyl-L-cysteine (vacu) => 1.0 S-Alkyl-L-cysteine (cytop) (TI0012174_vacmem__vacmem)
   S-Alkyl-L-cysteine [vacuole] -> S-Alkyl-L-cysteine [cytoplasmic]
   Genes: EGW08500_1

1035. 1.0 S-Alkyl-L-cysteine (cytop) => 1.0 S-Alkyl-L-cysteine (extr) (TI0012174_cytmem__cytmem)
   S-Alkyl-L-cysteine [cytoplasmic] -> S-Alkyl-L-cysteine [extracellular]
   Genes: EGW08500_1 or EGW04497_1

1036. 1.0 S-Alkyl-L-cysteine (extr) + 1.0 H+ (extr) => 1.0 S-Alkyl-L-cysteine (cytop) + 1.0 H+ (cytop) (TO1012174_cytmem__cytmem)
   H+ [extracellular] + S-Alkyl-L-cysteine [extracellular] -> S-Alkyl-L-cysteine [cytoplasmic] + H+ [cytoplasmic]
   Genes: EGW10095_1 or EGW09599_1 or EGW08220_1 or EGW09660_1 or EGV93355_1 or EGW06008_1 or EGW08830_1 or EGW06771_1 or EGW08829_1 or EGW06117_1 or EGV95185_1 or EGV95191_1 or I79_000243 or EGV95189_1 or EGW08831_1 or EGV98702_1 or EGV98719_1 or EGV95053_1

1037. 1.0 S-Alkyl-L-cysteine (cytop) + 1.0 H+ (cytop) => 1.0 S-Alkyl-L-cysteine (vacu) + 1.0 H+ (vacu) (TO1012174_vacmem__vacmem)
   S-Alkyl-L-cysteine [cytoplasmic] + H+ [cytoplasmic] -> S-Alkyl-L-cysteine [vacuole] + H+ [vacuole]
   Genes: EGW08220_1 or EGW09660_1 or EGV93355_1 or EGW08830_1 or EGW01754_1 or EGV99604_1 or EGW08829_1 or EGV95191_1 or EGV95189_1 or EGW08831_1 or I79_000953

1038. 1.0 S-Alkyl-L-cysteine (vacu) + 1.0 H+ (vacu) => 1.0 S-Alkyl-L-cysteine (cytop) + 1.0 H+ (cytop) (TI1012174_vacmem__vacmem)
   S-Alkyl-L-cysteine [vacuole] + H+ [vacuole] -> S-Alkyl-L-cysteine [cytoplasmic] + H+ [cytoplasmic]
   Genes: EGW14112_1 or I79_000278 or EGW08830_1 or EGW01754_1 or EGV96050_1

1039. 1.0 S-Alkyl-L-cysteine (cytop) + 1.0 H+ (cytop) => 1.0 S-Alkyl-L-cysteine (extr) + 1.0 H+ (extr) (TI1012174_cytmem__cytmem)
   S-Alkyl-L-cysteine [cytoplasmic] + H+ [cytoplasmic] -> H+ [extracellular] + S-Alkyl-L-cysteine [extracellular]
   Genes: EGW14112_1 or I79_000278 or EGW08830_1 or EGW06233_1 or EGW06771_1 or EGV96050_1

1040. 1.0 S-Alkyl-L-cysteine (extr) => 1.0 S-Alkyl-L-cysteine (cytop) (TO0012174_cytmem__cytmem)
   S-Alkyl-L-cysteine [extracellular] -> S-Alkyl-L-cysteine [cytoplasmic]
   Genes: EGW08500_1

1041. 1.0 S-Alkyl-L-cysteine (cytop) => 1.0 S-Alkyl-L-cysteine (vacu) (TO0012174_vacmem__vacmem)
   S-Alkyl-L-cysteine [cytoplasmic] -> S-Alkyl-L-cysteine [vacuole]
   Genes: EGW08500_1

1042. 1.0 S-Alkyl-L-cysteine (extr) + 4.0 H+ (extr) => 1.0 S-Alkyl-L-cysteine (cytop) + 4.0 H+ (cytop) (TO1900152_cytmem__cytmem)
   4 H+ [extracellular] + S-Alkyl-L-cysteine [extracellular] -> S-Alkyl-L-cysteine [cytoplasmic] + 4 H+ [cytoplasmic]
   Genes: EGW01240_1

1043. 1.0 Peptide diphthamide (cytop) => 1.0 Peptide diphthamide (extr) (TI0011953_cytmem__cytmem)
   Peptide diphthamide [cytoplasmic] -> Peptide diphthamide [extracellular]
   Genes: EGW08500_1 or EGW04497_1

1044. 1.0 Peptide diphthamide (extr) + 1.0 H+ (extr) => 1.0 H+ (cytop) + 1.0 Peptide diphthamide (cytop) (TO1011953_cytmem__cytmem)
   Peptide diphthamide [extracellular] + H+ [extracellular] -> Peptide diphthamide [cytoplasmic] + H+ [cytoplasmic]
   Genes: EGW10095_1 or EGW09599_1 or EGW08220_1 or EGW09660_1 or EGV93355_1 or EGW06008_1 or EGW08830_1 or EGW06771_1 or EGW08829_1 or EGW06117_1 or EGV95185_1 or EGV95191_1 or I79_000243 or EGV95189_1 or EGW08831_1 or EGV98702_1 or EGV98719_1 or EGV95053_1

1045. 1.0 Peptide diphthamide (cytop) + 1.0 H+ (cytop) => 1.0 H+ (vacu) + 1.0 Peptide diphthamide (vacu) (TO1011953_vacmem__vacmem)
   Peptide diphthamide [cytoplasmic] + H+ [cytoplasmic] -> Peptide diphthamide [vacuole] + H+ [vacuole]
   Genes: EGW08220_1 or EGW09660_1 or EGV93355_1 or EGW08830_1 or EGW01754_1 or EGV99604_1 or EGW08829_1 or EGV95191_1 or EGV95189_1 or EGW08831_1 or I79_000953

1046. 1.0 Peptide diphthamide (vacu) => 1.0 Peptide diphthamide (cytop) (TI0011953_vacmem__vacmem)
   Peptide diphthamide [vacuole] -> Peptide diphthamide [cytoplasmic]
   Genes: EGW08500_1

1047. 1.0 Peptide diphthamide (cytop) => 1.0 Peptide diphthamide (vacu) (TO0011953_vacmem__vacmem)
   Peptide diphthamide [cytoplasmic] -> Peptide diphthamide [vacuole]
   Genes: EGW08500_1

1048. 1.0 H+ (vacu) + 1.0 Peptide diphthamide (vacu) => 1.0 Peptide diphthamide (cytop) + 1.0 H+ (cytop) (TI1011953_vacmem__vacmem)
   Peptide diphthamide [vacuole] + H+ [vacuole] -> Peptide diphthamide [cytoplasmic] + H+ [cytoplasmic]
   Genes: EGW14112_1 or I79_000278 or EGW08830_1 or EGW01754_1 or EGV96050_1

1049. 1.0 H+ (cytop) + 1.0 Peptide diphthamide (cytop) => 1.0 Peptide diphthamide (extr) + 1.0 H+ (extr) (TI1011953_cytmem__cytmem)
   Peptide diphthamide [cytoplasmic] + H+ [cytoplasmic] -> Peptide diphthamide [extracellular] + H+ [extracellular]
   Genes: EGW14112_1 or I79_000278 or EGW08830_1 or EGW06233_1 or EGW06771_1 or EGV96050_1

1050. 1.0 Peptide diphthamide (extr) + 4.0 H+ (extr) => 4.0 H+ (cytop) + 1.0 Peptide diphthamide (cytop) (TO1900090_cytmem__cytmem)
   Peptide diphthamide [extracellular] + 4 H+ [extracellular] -> Peptide diphthamide [cytoplasmic] + 4 H+ [cytoplasmic]
   Genes: EGW01240_1

1051. 1.0 Peptide diphthamide (extr) => 1.0 Peptide diphthamide (cytop) (TO0011953_cytmem__cytmem)
   Peptide diphthamide [extracellular] -> Peptide diphthamide [cytoplasmic]
   Genes: EGW08500_1

1052. 1.0 Deoxyribose (cytop) <=> 1.0 Deoxyribose (extr) (TR0001242_cytmem__cytmem)
   Deoxyribose [cytoplasmic] <-> Deoxyribose [extracellular]
   Genes: EGV98091_1 or EGV98091_1

1053. 1.0 Deoxyribose (extr) + 1.0 H+ (extr) => 1.0 H+ (cytop) + 1.0 Deoxyribose (cytop) (TO1001242_cytmem__cytmem)
   Deoxyribose [extracellular] + H+ [extracellular] -> Deoxyribose [cytoplasmic] + H+ [cytoplasmic]
   Genes: EGV98259_1

1054. 1.0 beta-Alanyl-N(pi)-methyl-L-histidine (cytop) + 1.0 H2O (cytop) + 1.0 ATP (cytop) => 1.0 ADP (cytop) + 1.0 Orthophosphate (cytop) + 1.0 beta-Alanyl-N(pi)-methyl-L-histidine (extr) (TI3000175_cytmem__cytmem)
   beta-Alanyl-N(pi)-methyl-L-histidine [cytoplasmic] + ATP [cytoplasmic] + H2O [cytoplasmic] -> beta-Alanyl-N(pi)-methyl-L-histidine [extracellular] + ADP [cytoplasmic] + Orthophosphate [cytoplasmic]
   Genes: EGW14959_1 or EGW07209_1 or I79_001236 or EGW03364_1

1055. 1.0 H2O (cytop) + 1.0 ATP (cytop) + 1.0 beta-Alanyl-N(pi)-methyl-L-histidine (extr) => 1.0 beta-Alanyl-N(pi)-methyl-L-histidine (cytop) + 1.0 ADP (cytop) + 1.0 Orthophosphate (cytop) (TO3001740_cytmem__cytmem)
   beta-Alanyl-N(pi)-methyl-L-histidine [extracellular] + ATP [cytoplasmic] + H2O [cytoplasmic] -> beta-Alanyl-N(pi)-methyl-L-histidine [cytoplasmic] + ADP [cytoplasmic] + Orthophosphate [cytoplasmic]
   Genes: EGW14959_1 or EGW07209_1 or I79_001236 or EGW03364_1 or EGW09110_1 or EGW09110_1

1056. 1.0 H2O (vacu) + 1.0 ATP (vacu) + 1.0 beta-Alanyl-N(pi)-methyl-L-histidine (cytop) => 1.0 beta-Alanyl-N(pi)-methyl-L-histidine (vacu) + 1.0 ADP (vacu) + 1.0 Orthophosphate (vacu) (TO3001740_vacmem__vacmem)
   ATP [vacuole] + beta-Alanyl-N(pi)-methyl-L-histidine [cytoplasmic] + H2O [vacuole] -> ADP [vacuole] + Orthophosphate [vacuole] + beta-Alanyl-N(pi)-methyl-L-histidine [vacuole]
   Genes: EGW14959_1

1057. 1.0 beta-Alanyl-N(pi)-methyl-L-histidine (vacu) + 1.0 H2O (vacu) + 1.0 ATP (vacu) => 1.0 ADP (vacu) + 1.0 Orthophosphate (vacu) + 1.0 beta-Alanyl-N(pi)-methyl-L-histidine (cytop) (TI3000175_vacu__vacu)
   ATP [vacuole] + H2O [vacuole] + beta-Alanyl-N(pi)-methyl-L-histidine [vacuole] -> beta-Alanyl-N(pi)-methyl-L-histidine [cytoplasmic] + ADP [vacuole] + Orthophosphate [vacuole]
   Genes: EGW09108_1 and EGW09110_1

1058. 1.0 beta-Alanyl-N(pi)-methyl-L-histidine (cytop) => 1.0 beta-Alanyl-N(pi)-methyl-L-histidine (extr) (TI0000926_cytmem__cytmem)
   beta-Alanyl-N(pi)-methyl-L-histidine [cytoplasmic] -> beta-Alanyl-N(pi)-methyl-L-histidine [extracellular]
   Genes: EGW05742_1 or EGW05741_1

1059. 1.0 beta-Alanyl-N(pi)-methyl-L-histidine (extr) => 1.0 beta-Alanyl-N(pi)-methyl-L-histidine (cytop) (TO0000926_cytmem__cytmem)
   beta-Alanyl-N(pi)-methyl-L-histidine [extracellular] -> beta-Alanyl-N(pi)-methyl-L-histidine [cytoplasmic]
   Genes: EGW05742_1 or EGW05741_1

1060. 1.0 beta-Alanyl-N(pi)-methyl-L-histidine (vacu) + 1.0 H2O (vacu) + 1.0 ATP (vacu) => 1.0 ADP (vacu) + 1.0 Orthophosphate (vacu) + 1.0 beta-Alanyl-N(pi)-methyl-L-histidine (cytop) (TI3000175_vacmem__vacmem)
   ATP [vacuole] + H2O [vacuole] + beta-Alanyl-N(pi)-methyl-L-histidine [vacuole] -> beta-Alanyl-N(pi)-methyl-L-histidine [cytoplasmic] + ADP [vacuole] + Orthophosphate [vacuole]
   Genes: EGW14959_1

1061. 1.0 (9S,10S)-9,10-Dihydroxyoctadecanoate (cytop) + 1.0 H+ (extr) <=> 1.0 H+ (cytop) + 1.0 (9S,10S)-9,10-Dihydroxyoctadecanoate (extr) (TR2014712_cytmem__cytmem)
   (9S,10S)-9,10-Dihydroxyoctadecanoate [cytoplasmic] + H+ [extracellular] <-> (9S,10S)-9,10-Dihydroxyoctadecanoate [extracellular] + H+ [cytoplasmic]
   Genes: EGW12128_1

1062. 1.0 H2O (cytop) + 1.0 ATP (cytop) + 1.0 (9S,10S)-9,10-Dihydroxyoctadecanoate (extr) => 1.0 (9S,10S)-9,10-Dihydroxyoctadecanoate (cytop) + 1.0 ADP (cytop) + 1.0 Orthophosphate (cytop) (TO3000888_cytmem__cytmem)
   (9S,10S)-9,10-Dihydroxyoctadecanoate [extracellular] + ATP [cytoplasmic] + H2O [cytoplasmic] -> ADP [cytoplasmic] + (9S,10S)-9,10-Dihydroxyoctadecanoate [cytoplasmic] + Orthophosphate [cytoplasmic]
   Genes: EGW07209_1 or EGV92099_1 or I79_001236 or EGW03364_1

1063. 1.0 H2O (pero) + 1.0 ATP (pero) + 1.0 (9S,10S)-9,10-Dihydroxyoctadecanoate (cytop) => 1.0 (9S,10S)-9,10-Dihydroxyoctadecanoate (pero) + 1.0 ADP (pero) + 1.0 Orthophosphate (pero) (TO3000888_pero__pero)
   (9S,10S)-9,10-Dihydroxyoctadecanoate [cytoplasmic] + H2O [peroxisome] + ATP [peroxisome] -> (9S,10S)-9,10-Dihydroxyoctadecanoate [peroxisome] + ADP [peroxisome] + Orthophosphate [peroxisome]
   Genes: EGV95918_1 and EGW12819_1

1064. 1.0 H2O (pero) + 1.0 (9S,10S)-9,10-Dihydroxyoctadecanoate (pero) + 1.0 ATP (pero) => 1.0 ADP (pero) + 1.0 Orthophosphate (pero) + 1.0 (9S,10S)-9,10-Dihydroxyoctadecanoate (cytop) (TI3000532_pero__pero)
   (9S,10S)-9,10-Dihydroxyoctadecanoate [peroxisome] + H2O [peroxisome] + ATP [peroxisome] -> (9S,10S)-9,10-Dihydroxyoctadecanoate [cytoplasmic] + ADP [peroxisome] + Orthophosphate [peroxisome]
   Genes: EGV95918_1 and EGW12819_1

1065. 1.0 H2O (cytop) + 1.0 (9S,10S)-9,10-Dihydroxyoctadecanoate (cytop) + 1.0 ATP (cytop) => 1.0 ADP (cytop) + 1.0 Orthophosphate (cytop) + 1.0 (9S,10S)-9,10-Dihydroxyoctadecanoate (extr) (TI3000532_cytmem__cytmem)
   (9S,10S)-9,10-Dihydroxyoctadecanoate [cytoplasmic] + ATP [cytoplasmic] + H2O [cytoplasmic] -> ADP [cytoplasmic] + (9S,10S)-9,10-Dihydroxyoctadecanoate [extracellular] + Orthophosphate [cytoplasmic]
   Genes: EGW07209_1 or EGV92099_1 or I79_001236 or EGW03364_1

1066. 1.0 UDP-alpha-D-galactose (extr) => 1.0 UDP-alpha-D-galactose (cytop) (TO0000043_cytmem__cytmem)
   UDP-alpha-D-galactose [extracellular] -> UDP-alpha-D-galactose [cytoplasmic]
   Genes: EGV96098_1 or I79_000171

1067. 1.0 UDP-alpha-D-galactose (cytop) + 1.0 H+ (extr) <=> 1.0 H+ (cytop) + 1.0 UDP-alpha-D-galactose (extr) (TR2000043_cytmem__cytmem)
   UDP-alpha-D-galactose [cytoplasmic] + H+ [extracellular] <-> UDP-alpha-D-galactose [extracellular] + H+ [cytoplasmic]
   Genes: EGW05374_1 or EGV96604_1 or EGW01777_1 or I79_000744 or I79_000743 or EGW06098_1

1068. 1.0 H2O (cytop) + 1.0 ATP (cytop) + 1.0 alpha-Hydroxy fatty acid (cytop) => 1.0 ADP (cytop) + 1.0 Orthophosphate (cytop) + 1.0 alpha-Hydroxy fatty acid (extr) (TI3000667_cytmem__cytmem)
   alpha-Hydroxy fatty acid [cytoplasmic] + ATP [cytoplasmic] + H2O [cytoplasmic] -> ADP [cytoplasmic] + alpha-Hydroxy fatty acid [extracellular] + Orthophosphate [cytoplasmic]
   Genes: EGW07209_1 or EGV92099_1 or I79_001236 or EGW03364_1

1069. 1.0 alpha-Hydroxy fatty acid (cytop) + 1.0 H+ (extr) <=> 1.0 H+ (cytop) + 1.0 alpha-Hydroxy fatty acid (extr) (TR2012660_cytmem__cytmem)
   alpha-Hydroxy fatty acid [cytoplasmic] + H+ [extracellular] <-> alpha-Hydroxy fatty acid [extracellular] + H+ [cytoplasmic]
   Genes: EGW12128_1

1070. 1.0 H2O (cytop) + 1.0 ATP (cytop) + 1.0 alpha-Hydroxy fatty acid (extr) => 1.0 ADP (cytop) + 1.0 Orthophosphate (cytop) + 1.0 alpha-Hydroxy fatty acid (cytop) (TO3001026_cytmem__cytmem)
   alpha-Hydroxy fatty acid [extracellular] + ATP [cytoplasmic] + H2O [cytoplasmic] -> ADP [cytoplasmic] + alpha-Hydroxy fatty acid [cytoplasmic] + Orthophosphate [cytoplasmic]
   Genes: EGW07209_1 or EGV92099_1 or I79_001236 or EGW03364_1

1071. 1.0 H2O (pero) + 1.0 ATP (pero) + 1.0 alpha-Hydroxy fatty acid (cytop) => 1.0 ADP (pero) + 1.0 Orthophosphate (pero) + 1.0 alpha-Hydroxy fatty acid (pero) (TO3001026_pero__pero)
   H2O [peroxisome] + alpha-Hydroxy fatty acid [cytoplasmic] + ATP [peroxisome] -> alpha-Hydroxy fatty acid [peroxisome] + ADP [peroxisome] + Orthophosphate [peroxisome]
   Genes: EGV95918_1 and EGW12819_1

1072. 1.0 H2O (pero) + 1.0 ATP (pero) + 1.0 alpha-Hydroxy fatty acid (pero) => 1.0 ADP (pero) + 1.0 Orthophosphate (pero) + 1.0 alpha-Hydroxy fatty acid (cytop) (TI3000667_pero__pero)
   alpha-Hydroxy fatty acid [peroxisome] + H2O [peroxisome] + ATP [peroxisome] -> ADP [peroxisome] + alpha-Hydroxy fatty acid [cytoplasmic] + Orthophosphate [peroxisome]
   Genes: EGV95918_1 and EGW12819_1

1073. 1.0 L-Selenocysteine (cytop) => 1.0 L-Selenocysteine (vacu) (TO0001608_vacmem__vacmem)
   L-Selenocysteine [cytoplasmic] -> L-Selenocysteine [vacuole]
   Genes: EGW08500_1

1074. 1.0 L-Selenocysteine (vacu) => 1.0 L-Selenocysteine (cytop) (TI0001608_vacmem__vacmem)
   L-Selenocysteine [vacuole] -> L-Selenocysteine [cytoplasmic]
   Genes: EGW08500_1

1075. 1.0 L-Selenocysteine (cytop) + 1.0 H+ (cytop) => 1.0 L-Selenocysteine (extr) + 1.0 H+ (extr) (TI1001608_cytmem__cytmem)
   L-Selenocysteine [cytoplasmic] + H+ [cytoplasmic] -> H+ [extracellular] + L-Selenocysteine [extracellular]
   Genes: EGW14112_1 or I79_000278 or EGW08830_1 or EGW06233_1 or EGW06771_1 or EGV96050_1

1076. 1.0 L-Selenocysteine (extr) => 1.0 L-Selenocysteine (cytop) (TO0001608_cytmem__cytmem)
   L-Selenocysteine [extracellular] -> L-Selenocysteine [cytoplasmic]
   Genes: EGW08500_1

1077. 1.0 L-Selenocysteine (cytop) => 1.0 L-Selenocysteine (extr) (TI0001608_cytmem__cytmem)
   L-Selenocysteine [cytoplasmic] -> L-Selenocysteine [extracellular]
   Genes: EGW08500_1 or EGW04497_1

1078. 1.0 L-Selenocysteine (extr) + 1.0 H+ (extr) => 1.0 L-Selenocysteine (cytop) + 1.0 H+ (cytop) (TO1001608_cytmem__cytmem)
   H+ [extracellular] + L-Selenocysteine [extracellular] -> L-Selenocysteine [cytoplasmic] + H+ [cytoplasmic]
   Genes: EGW10095_1 or EGW09599_1 or EGW08220_1 or EGW09660_1 or EGV93355_1 or EGW06008_1 or EGW08830_1 or EGW06771_1 or EGW08829_1 or EGW06117_1 or EGV95185_1 or EGV95191_1 or I79_000243 or EGV95189_1 or EGW08831_1 or EGV98702_1 or EGV98719_1 or EGV95053_1

1079. 1.0 L-Selenocysteine (cytop) + 1.0 H+ (cytop) => 1.0 L-Selenocysteine (vacu) + 1.0 H+ (vacu) (TO1001608_vacmem__vacmem)
   L-Selenocysteine [cytoplasmic] + H+ [cytoplasmic] -> L-Selenocysteine [vacuole] + H+ [vacuole]
   Genes: EGW08220_1 or EGW09660_1 or EGV93355_1 or EGW08830_1 or EGW01754_1 or EGV99604_1 or EGW08829_1 or EGV95191_1 or EGV95189_1 or EGW08831_1 or I79_000953

1080. 1.0 L-Selenocysteine (vacu) + 1.0 H+ (vacu) => 1.0 L-Selenocysteine (cytop) + 1.0 H+ (cytop) (TI1001608_vacmem__vacmem)
   L-Selenocysteine [vacuole] + H+ [vacuole] -> L-Selenocysteine [cytoplasmic] + H+ [cytoplasmic]
   Genes: EGW14112_1 or I79_000278 or EGW08830_1 or EGW01754_1 or EGV96050_1

1081. 1.0 L-Selenocysteine (extr) + 4.0 H+ (extr) => 1.0 L-Selenocysteine (cytop) + 4.0 H+ (cytop) (TO1900114_cytmem__cytmem)
   4 H+ [extracellular] + L-Selenocysteine [extracellular] -> L-Selenocysteine [cytoplasmic] + 4 H+ [cytoplasmic]
   Genes: EGW01240_1

1082. 1.0 H2O (vacu) + 1.0 ATP (vacu) + 1.0 N-Acylsphingosine (cytop) => 1.0 N-Acylsphingosine (vacu) + 1.0 ADP (vacu) + 1.0 Orthophosphate (vacu) (TO3000354_vacmem__vacmem)
   ATP [vacuole] + N-Acylsphingosine [cytoplasmic] + H2O [vacuole] -> ADP [vacuole] + N-Acylsphingosine [vacuole] + Orthophosphate [vacuole]
   Genes: I79_001140 or EGW08752_1

1083. 1.0 N-Acylsphingosine (vacu) + 1.0 H+ (cytop) => 1.0 H+ (vacu) + 1.0 N-Acylsphingosine (cytop) (TI2000167_vacmem__vacmem)
   N-Acylsphingosine [vacuole] + H+ [cytoplasmic] -> N-Acylsphingosine [cytoplasmic] + H+ [vacuole]
   Genes: (EGV93491_1 and EGW12997_1) or (EGV93491_1 and EGW12997_1)

1084. 1.0 N-Acylsphingosine (cytop) + 1.0 H+ (extr) => 1.0 H+ (cytop) + 1.0 N-Acylsphingosine (extr) (TI2000167_extr__extr)
   H+ [extracellular] + N-Acylsphingosine [cytoplasmic] -> N-Acylsphingosine [extracellular] + H+ [cytoplasmic]
   Genes: EGV93491_1 and EGW12997_1

1085. 1.0 H2O (cytop) + 1.0 ATP (cytop) + 1.0 N-Acylsphingosine (extr) => 1.0 N-Acylsphingosine (cytop) + 1.0 ADP (cytop) + 1.0 Orthophosphate (cytop) (TO3000354_cytmem__cytmem)
   N-Acylsphingosine [extracellular] + ATP [cytoplasmic] + H2O [cytoplasmic] -> ADP [cytoplasmic] + N-Acylsphingosine [cytoplasmic] + Orthophosphate [cytoplasmic]
   Genes: EGW11621_1 or EGV95847_1 or EGW14345_1 or EGW08752_1

1086. 1.0 H2O (cytop) + 1.0 N-Acylsphingosine (cytop) + 1.0 ATP (cytop) => 1.0 ADP (cytop) + 1.0 Orthophosphate (cytop) + 1.0 N-Acylsphingosine (extr) (TI3000050_cytmem__cytmem)
   N-Acylsphingosine [cytoplasmic] + ATP [cytoplasmic] + H2O [cytoplasmic] -> ADP [cytoplasmic] + N-Acylsphingosine [extracellular] + Orthophosphate [cytoplasmic]
   Genes: EGW11621_1 or EGW13322_1 or EGV95847_1 or EGW14345_1 or EGW09749_1 or EGW08752_1

1087. 1.0 H2O (cytop) + 1.0 ATP (cytop) + 1.0 H+ (cytop) + 1.0 N-Acylsphingosine (extr) => 1.0 N-Acylsphingosine (cytop) + 1.0 ADP (cytop) + 1.0 Orthophosphate (cytop) + 1.0 H+ (extr) (TZ3101431_cytmem__cytmem)
   N-Acylsphingosine [extracellular] + ATP [cytoplasmic] + H2O [cytoplasmic] + H+ [cytoplasmic] -> ADP [cytoplasmic] + H+ [extracellular] + N-Acylsphingosine [cytoplasmic] + Orthophosphate [cytoplasmic]
   Genes: EGW13762_1

1088. 1.0 H2O (vacu) + 1.0 ATP (vacu) + 1.0 H+ (vacu) + 1.0 N-Acylsphingosine (cytop) => 1.0 N-Acylsphingosine (vacu) + 1.0 ADP (vacu) + 1.0 Orthophosphate (vacu) + 1.0 H+ (cytop) (TZ3101431_vacmem__vacmem)
   ATP [vacuole] + N-Acylsphingosine [cytoplasmic] + H2O [vacuole] + H+ [vacuole] -> ADP [vacuole] + N-Acylsphingosine [vacuole] + Orthophosphate [vacuole] + H+ [cytoplasmic]
   Genes: EGW13762_1

1089. 1.0 H2O (vacu) + 1.0 N-Acylsphingosine (vacu) + 1.0 ATP (vacu) => 1.0 ADP (vacu) + 1.0 Orthophosphate (vacu) + 1.0 N-Acylsphingosine (cytop) (TI3000050_vacmem__vacmem)
   ATP [vacuole] + N-Acylsphingosine [vacuole] + H2O [vacuole] -> ADP [vacuole] + N-Acylsphingosine [cytoplasmic] + Orthophosphate [vacuole]
   Genes: EGW09749_1 or I79_001140 or EGW08752_1

1090. 1.0 H2O (cytop) + 1.0 N-Acylsphingosine (cytop) + 1.0 ATP (cytop) + 1.0 H+ (extr) => 1.0 H+ (cytop) + 1.0 ADP (cytop) + 1.0 Orthophosphate (cytop) + 1.0 N-Acylsphingosine (extr) (TZ3101474_cytmem__cytmem)
   H+ [extracellular] + N-Acylsphingosine [cytoplasmic] + ATP [cytoplasmic] + H2O [cytoplasmic] -> ADP [cytoplasmic] + N-Acylsphingosine [extracellular] + Orthophosphate [cytoplasmic] + H+ [cytoplasmic]
   Genes: EGV98117_1

1091. 1.0 N-Acyl-L-homoserine (extr) + 1.0 H+ (extr) => 1.0 H+ (cytop) + 1.0 N-Acyl-L-homoserine (cytop) (TO1018044_cytmem__cytmem)
   N-Acyl-L-homoserine [extracellular] + H+ [extracellular] -> N-Acyl-L-homoserine [cytoplasmic] + H+ [cytoplasmic]
   Genes: EGW10095_1 or EGW09599_1 or EGW08220_1 or EGW09660_1 or EGV93355_1 or EGW06008_1 or EGW08830_1 or EGW06771_1 or EGW08829_1 or EGW06117_1 or EGV95185_1 or EGV95191_1 or I79_000243 or EGV95189_1 or EGW08831_1 or EGV98702_1 or EGV98719_1 or EGV95053_1

1092. 1.0 N-Acyl-L-homoserine (cytop) + 1.0 H+ (cytop) => 1.0 H+ (vacu) + 1.0 N-Acyl-L-homoserine (vacu) (TO1018044_vacmem__vacmem)
   N-Acyl-L-homoserine [cytoplasmic] + H+ [cytoplasmic] -> H+ [vacuole] + N-Acyl-L-homoserine [vacuole]
   Genes: EGW08220_1 or EGW09660_1 or EGV93355_1 or EGW08830_1 or EGW01754_1 or EGV99604_1 or EGW08829_1 or EGV95191_1 or EGV95189_1 or EGW08831_1 or I79_000953

1093. 1.0 N-Acyl-L-homoserine (vacu) => 1.0 N-Acyl-L-homoserine (cytop) (TI0018044_vacmem__vacmem)
   N-Acyl-L-homoserine [vacuole] -> N-Acyl-L-homoserine [cytoplasmic]
   Genes: EGW08500_1